One subsystem of HS (PaulineGHG/aucomana), a genome-scale metabolic model of an organism or community that the file does not name: 3 reactions and 4 genes.

1. nicotinate-nucleotide--dimethylbenzimidazole phosphoribosyltransferase
   β-nicotinate D-ribonucleotide + 5,6-dimethylbenzimidazole => α-ribazole 5'-phosphate + nicotinate + H+  (cytosol)
   Genes: (CP000802_1_2106) or (CP000802_1_1237)

2. cobalamin 5'-phosphate synthase
   adenosylcobinamide-GDP + α-ribazole 5'-phosphate => adenosylcobalamin 5'-phosphate + GMP + H+  (cytosol)
   Genes: CP000802_1_2107

3. alpha-ribazole phosphatase
   adenosylcobalamin 5'-phosphate + H2O => adenosylcobalamin + phosphate  (cytosol)
   Genes: CP000802_1_0689

Genes: CP000802_1_2107, CP000802_1_2106, CP000802_1_1237, CP000802_1_0689

Subsystem: adenosylcobalamin biosynthesis from adenosylcobinamide-GDP I